Cardiolipin Biosynthesis CL(18:1(9Z)/20:4(5Z,8Z,11Z,14Z)/22:6(4Z,7Z,10Z,13Z,16Z,19Z)/20:5(5Z,8Z,11Z,14Z,17Z)) (SMP0215712, PW217405)

Organism: Homo sapiens
Category: Metabolite Pathway / Metabolic

Reactions among these elements:
1. Dihydroxyacetone phosphate + NADH => Glycerol 3-phosphate + NAD; catalyst: Glycerol-3-phosphate dehydrogenase [NAD(+)], cytoplasmic (GPD1)
2. Oleoyl-CoA + Glycerol 3-phosphate => Coenzyme A + LysoPA(18:1(9Z)/0:0); catalyst: Glycerol-3-phosphate acyltransferase (GPAM), glycerol-3-phosphate acyltransferase
3. LysoPA(18:1(9Z)/0:0) + Arachidonyl-CoA => PA(18:1(9Z)/20:4(5Z,8Z,11Z,14Z)) + Coenzyme A; catalyst: 1-Acyl-sn-glycerol-3-phosphate acyltransferase epsilon (AGPAT5)
4. Cytidine triphosphate + PA(18:1(9Z)/20:4(5Z,8Z,11Z,14Z)) => Pyrophosphate + CDP-DG(18:1(9Z)/20:4(5Z,8Z,11Z,14Z)); catalyst: Phosphatidate cytidylyltransferase 2 (CDS2)
5. CDP-DG(18:1(9Z)/20:4(5Z,8Z,11Z,14Z)) + Glycerol 3-phosphate => PGP(18:1(9Z)/20:4(5Z,8Z,11Z,14Z)) + Cytidine monophosphate; catalyst: CDP-diacylglycerol--glycerol-3-phosphate 3-phosphatidyltransferase, mitochondrial (PGS1)

Proteins:
Glycerol-3-phosphate dehydrogenase [NAD(+)], cytoplasmic (GPD1, P21695); 1-Acyl-sn-glycerol-3-phosphate acyltransferase epsilon (AGPAT5, Q9NUQ2); Phosphatidate cytidylyltransferase 2 (CDS2, O95674); CDP-diacylglycerol--glycerol-3-phosphate 3-phosphatidyltransferase, mitochondrial (PGS1, Q32NB8); Phosphatidylglycerophosphatase and protein-tyrosine phosphatase 1 (PTPMT1, Q8WUK0); Cardiolipin synthase (CRLS1, Q9UJA2); Glycerol-3-phosphate acyltransferase

Genes in the diagram:
GPAM

Metabolites:
Arachidonyl-CoA; CDP-DG(18:1(9Z)/20:4(5Z,8Z,11Z,14Z)); Coenzyme A; Cytidine monophosphate; Cytidine triphosphate; Dihydroxyacetone phosphate; Glycerol 3-phosphate; Hydrogen Ion; LysoPA(18:1(9Z)/0:0); NAD; NADH; Oleoyl-CoA; PA(18:1(9Z)/20:4(5Z,8Z,11Z,14Z)); PG(16:0/16:0); PGP(18:1(9Z)/20:4(5Z,8Z,11Z,14Z)); Phosphate; Pyrophosphate; Water

Description:
Cardiolipin (CL) is an important component of the inner mitochondrial membrane where it constitutes about 20% of the total lipid composition. It is essential for the optimal function of numerous enzymes that are involved in mitochondrial energy metabolism (Wikipedia). Cardiolipin biosynthesis occurs mainly in the mitochondria, but there also exists an alternative synthesis route for CDP-diacylglycerol that takes place in the endoplasmic reticulum. This second route may supplement this pathway. All membrane-localized enzymes are coloured dark green in the image. First, dihydroxyacetone phosphate (or glycerone phosphate) from glycolysis is used by the cytosolic enzyme glycerol-3-phosphate dehydrogenase [NAD(+)] to synthesize sn-glycerol 3-phosphate. Second, the mitochondrial outer membrane enzyme glycerol-3-phosphate acyltransferase esterifies an acyl-group to the sn-1 position of sn-glycerol 3-phosphate to form 1-acyl-sn-glycerol 3-phosphate (lysophosphatidic acid or LPA). Third, the enzyme 1-acyl-sn-glycerol-3-phosphate acyltransferase converts LPA into phosphatidic acid (PA or 1,2-diacyl-sn-glycerol 3-phosphate) by esterifying an acyl-group to the sn-2 position of the glycerol backbone. PA is then transferred to the inner mitochondrial membrane to continue cardiolipin synthesis. Fourth, magnesium-dependent phosphatidate cytidylyltransferase catalyzes the conversion of PA into CDP-diacylglycerol. Fifth, CDP-diacylglycerol--glycerol-3-phosphate 3-phosphatidyltransferase synthesizes phosphatidylglycerophosphate (PGP). Sixth, phosphatidylglycerophosphatase and protein-tyrosine phosphatase dephosphorylates PGP to form phosphatidylglycerol (PG). Last, cardiolipin synthase catalyzes the synthesis of cardiolipin by transferring a phosphatidyl group from a second CDP-diacylglycerol to PG. It requires a divalent metal cation cofactor.

References:
PMID 16678169, PMID 21173190, PMID 22409430, PMID 18238778, PMID 16460752, PMID 24549054, PMID 7772607, PMID 14702039, PMID 17974005